Histidine metabolism in Citrobacter freundii GTC 09479
Subsystem of AGORA2 Citrobacter freundii GTC 09479, a genome-scale metabolic model of Citrobacter freundii GTC 09479, version 2.01. It holds 19 reactions and 28 genes.

reaction | equation | compartment | EC | gene rule | PMID
ATP phosphoribosyltransferase | ATP + 5-Phospho-alpha-D-ribose 1-diphosphate → Diphosphate + 1-(5-Phosphoribosyl)-ATP | cytosol | 2.4.2.17 | 1288347.3.983_1.peg | -
phosphoribosyl-ATP pyrophosphatase | H2O + 1-(5-Phosphoribosyl)-ATP → H+ + Diphosphate + 1-(5-Phosphoribosyl)-AMP | cytosol | 3.6.1.31 | 1288347.3.990_5_4.peg | -
phosphoribosyl-AMP cyclohydrolase | H2O + 1-(5-Phosphoribosyl)-AMP → 1-(5-Phosphoribosyl)-5-[(5-phosphoribosylamino)methylideneamino]imidazole-4-carboxamide | cytosol | 3.5.4.19 | 1288347.3.990_5_4.peg | -
1-(5-phosphoribosyl)-5-[(5-phosphoribosylamino)methylideneamino)imidazole-4-carboxamide isomerase | 1-(5-Phosphoribosyl)-5-[(5-phosphoribosylamino)methylideneamino]imidazole-4-carboxamide ⇌ 5-[(5-phospho-1-deoxyribulos-1-ylamino)methylideneamino]-1-(5-phosphoribosyl)imidazole-4-carboxamide | cytosol | 5.3.1.16 | 1288347.3.988_6.peg | -
Imidazole-glycerol-3-phosphate synthase | L-glutamine + 5-[(5-phospho-1-deoxyribulos-1-ylamino)methylideneamino]-1-(5-phosphoribosyl)imidazole-4-carboxamide → 5-Amino-1-(5-Phospho-D-ribosyl)imidazole-4-carboxamide + D-erythro-1-(Imidazol-4-yl)glycerol 3-phosphate + L-glutamate + H+ | cytosol | 2.4.2.- | 1288347.3.987_7.peg | -
imidazoleglycerol-phosphate dehydratase | D-erythro-1-(Imidazol-4-yl)glycerol 3-phosphate → H2O + 3-(Imidazol-4-yl)-2-oxopropyl phosphate | cytosol | 4.2.1.19 | 1288347.3.986_11_8.peg | -
Histidinol-phosphate aminotransferase (EC 2.6.1.9) | 2-Oxoglutarate + L-Histidinol phosphate ⇌ L-glutamate + 3-(Imidazol-4-yl)-2-oxopropyl phosphate | cytosol | 2.6.1.9 | 1288347.3.985_9.peg | -
histidinol-phosphatase | H2O + L-Histidinol phosphate → L-Histidinol + phosphate | cytosol | 3.1.3.15 | 1288347.3.986_11_8.peg | -
histidinol dehydrogenase | H2O + L-Histidinol + 2 NAD+ → 3 H+ + L-histidine + 2 NADH | cytosol | 1.1.1.23 | 1288347.3.984_15.peg | -
Histidase | L-histidine → Ammonium + Urocanate | cytosol | 4.3.1.3 | (WP_003837068.1 or H262_RS11585) or WP_003847268.1 | -
Urocanase | H2O + Urocanate → 4-Imidazolone-5-propanoate | cytosol | 4.2.1.49 | H262_RS11590 or hutU [WP_003845382.1] | -
Imidazolonepropionase | 4-Imidazolone-5-propanoate + H2O → N-Formimidoyl-L-glutamate + H+ | cytosol | 3.5.2.7 | H262_RS11605 or WP_003837076.1 | -
formimidoylglutamase | N-Formimidoyl-L-glutamate + H2O + H+ → Formamide + L-glutamate | cytosol | 3.5.3.8 | H262_RS11600 or H262_RS11895 | -
Histidine Decarboxylase | H+ + L-histidine → CO2 + Histamine | cytosol | 4.1.1.22, 4.1.1.28 | H262_RS00950 or ppc [WP_003840542.1] | -
L-histidinol:NAD+ oxidoreductase | L-Histidinol + NAD+ ⇌ H+ + L-Histidinal + NADH | cytosol | - | (H262_RS17895 or WP_003844277.1) or (WP_003844277.1 or H262_RS17895) | -
L-histidinal:NAD+ oxidoreductase | H2O + L-Histidinal + NAD+ → 2 H+ + L-histidine + NADH | cytosol | - | (WP_003844277.1 or H262_RS17895) or (H262_RS17895 or WP_003844277.1) | -
Imidazole Acetaldeyde Dehydrogenase | H2O + imidazole-4-acetaldehyde + NAD+ → 2 H+ + imidazol-4-ylacetate + NADH | cytosol | 1.2.1.3 | WP_003843758.1 or JMV71_RS06625 [WP_003038014.1] or aldB [WP_003837670.1] or gapA [WP_003030697.1] | -
iad[c] amidohydrolase | H2O + Indole-3-acetamide → indole-3-acetate + Ammonium | cytosol | 3.5.1.4 | H262_RS20240 | -
N-Formyl-L-aspartate amidohydrolase | H2O + N-Formyl-L-aspartate ⇌ L-aspartate + Formate | cytosol | - | H262_RS05670 or H262_RS06115 or JMV71_RS15715 [WP_003035382.1] | -

Genes: 1288347.3.983_1.peg, H262_RS11600, H262_RS11895, WP_003837068.1, H262_RS11585, WP_003847268.1, H262_RS00950, ppc, 1288347.3.984_15.peg, H262_RS17895, WP_003844277.1, 1288347.3.986_11_8.peg, 1288347.3.985_9.peg, 1288347.3.987_7.peg, WP_003843758.1, JMV71_RS06625, aldB, gapA, H262_RS20240, H262_RS11605, WP_003837076.1, H262_RS05670, H262_RS06115, JMV71_RS15715, 1288347.3.990_5_4.peg, 1288347.3.988_6.peg, H262_RS11590, hutU